EMBL GEMs Bacillus massiliogorillae G2, a genome-scale metabolic model of Bacillus massiliogorillae G2: subsystems with one or two reactions
The model file names no subsystems; reactions are grouped by the subsystem or pathway that their identifiers have in BiGG, VMH, KEGG or MetaCyc, so a group may be only a fragment of its pathway.

1. 2 succinyl 6 hydroxy 2 4 cyclohexadiene 1 carboxylate synthase, EC 2.2.1.9, 2.5.1.64, 4.1.1.71
   2-Oxoglutarate + H+ + Isochorismate → 2-Succinyl-6-hydroxy-2,4-cyclohexadiene-1-carboxylate + CO2 + Pyruvate  (cytosol)
   Genes: WP_042345109.1
Subsystem: Ubiquinone and other terpenoid-quinone biosynthesis

1. 3-oxoadipyl-CoA thiolase, EC 2.3.1.174
   CoA + 3-Oxoadipyl-CoA → Acetyl-CoA + Succinyl-CoA  (cytosol)
   Genes: WP_042347214.1 or WP_042347515.1
Subsystem: Benzoate degradation

1. 4-Aminobutyraldehyde:NAD+ oxidoreductase, EC 1.2.1.3
   4-Aminobutanal + H2O + NADP+ → 4-Aminobutanoate + 2 H+ + NADPH  (cytosol)
   Genes: WP_042348014.1
Subsystem: Urea cycle and metabolism of amino groups

1. [acyl-carrier-protein] phosphodiesterase, EC 3.1.4.14
   Acyl carrier protein + H2O → Apoprotein + H+ + Pantetheine 4'-phosphate  (cytosol)
   Genes: WP_042348669.1 or WP_042352630.1
Subsystem: Vitamins & Cofactor Biosynthesis

1. Acetoin dehydrogenase
   CoA + NAD+ + R Acetoin → Acetaldehyde + Acetyl-CoA + H+ + NADH  (cytosol)
   Genes: WP_042345284.1 and WP_042345286.1 and WP_042345288.1
Subsystem: Alternate Carbon, Butanediol Metabolism

1. Acylphosphatase (2), EC 3.6.1.7
   Acetyl phosphate + H2O → Acetate + H+ + Phosphate  (cytosol)
   Genes: WP_042351834.1
Subsystem: Pyruvate Met

1. Phosphoribosylaminoimidazole carboxylase  ATP dependent
   5-amino-1-(5-phospho-D-ribosyl)imidazole + ATP + CO2 + H2O → 5-amino-1-(5-phospho-D-ribosyl)imidazole-4-carboxylate + ADP + 2 H+ + Phosphate  (cytosol)
   Genes: WP_042352031.1 and WP_042352032.1
Subsystem: Purine metabolism (De novo)

1. D-alanine transaminase, EC 2.6.1.21
   2-Oxoglutarate + D-Alanine ⇌ D-Glutamate + Pyruvate  (cytosol)
   Genes: WP_042345237.1
Subsystem: Stickland Reaction

1. Aldehyde dehydrogenase  formaldehyde  NAD, EC 1.2.1.46
   Formaldehyde + H2O + NAD+ → Formate + 2 H+ + NADH  (cytosol)
   Genes: WP_042346199.1
Subsystem: Redox Metabolism

1. L-arginine transport via ABC system, EC 3.6.3.21
   ATP [cytosol] + H2O [cytosol] + L-Arginine [extracellular space] → ADP [cytosol] + L-Arginine [cytosol] + H+ [cytosol] + Phosphate [cytosol]
   Genes: WP_042346936.1 and WP_042349964.1 and WP_042351855.1
2. L-threonine transport via ABC system
   ATP [cytosol] + H2O [cytosol] + L-Threonine [extracellular space] → ADP [cytosol] + H+ [cytosol] + Phosphate [cytosol] + L-Threonine [cytosol]
   Genes: (WP_042346977.1 and WP_042349807.1 and WP_042352637.1 and WP_042352639.1 and WP_052343541.1) or (WP_042349807.1 and WP_042349809.1 and WP_042349810.1 and WP_042349811.1 and WP_042352710.1)
Subsystem: ATP-driven transport

1. Arginine/ornithine antiporter
   Ornithine [cytosol] + L-Arginine [extracellular space] ⇌ L-Arginine [cytosol] + Ornithine [extracellular space]
   Genes: WP_042352939.1
Subsystem: ARG transport

1. Betaine-aldehyde dehydrogenase, EC 1.2.1.8
   Betaine aldehyde + H2O + NADP+ → Glycine betaine + 2 H+ + NADPH  (cytosol)
   Genes: WP_042347762.1 or WP_042351973.1
Subsystem: Alternate Carbon and Nitrogen source, Amines and Polyamines Metabolism

1. Choline dehydrogenase, EC 1.1.1.1
   Choline + NAD+ → Betaine aldehyde + H+ + NADH  (cytosol)
   Genes: WP_042350817.1
2. D amino acid oxidase, EC 1.4.3.3
   D-Alanine + H2O + O2 → Hydrogen peroxide + Ammonium + Pyruvate  (cytosol)
   Genes: WP_042349973.1
Subsystem: Other Amino Acid Metabolism

1. Choline dehydrogenase  FAD dependent, EC 1.1.99.1
   Choline + FAD → Betaine aldehyde + FADH2  (cytosol)
   Genes: WP_042349583.1
Subsystem: Other function

1. Dihydroneopterin aldolase
   Dihydroneopterin → Glycolaldehyde + 2 Amino 4 hydroxy 6 hydroxymethyl 7 8 dihydropteridine  (cytosol)
   Genes: WP_042353236.1
2. Dihydropteroate synthase
   4-Aminobenzoate + 2 Amino 4 hydroxy 6 hydroxymethyl 7 8 dihydropteridine → Dihydropteroate + H2O  (cytosol)
   Genes: WP_042353238.1
Subsystem: Folate biosynthesis

1. GTP cyclohydrolase II
   GTP + 3 H2O → Formate + 2 H+ + Diphosphate + 2 5 Diamino 6 hydroxy 4 5 phosphoribosylamino pyrimidine  (cytosol)
   Genes: WP_042349816.1
2. Diaminohydroxyphosphoribosylaminopyrimidine deaminase
   H+ + H2O + 2 5 Diamino 6 hydroxy 4 5 phosphoribosylamino pyrimidine → 5-Amino-6-(5'-phosphoribosylamino)uracil + Ammonium  (cytosol)
   Genes: WP_042349814.1
Subsystem: Riboflavin metabolism

1. Dihydrouracil dehydrogenase (NADP), EC 1.3.1.2
   5,6-dihydrouracil + NADP+ ⇌ H+ + NADPH + Uracil  (cytosol)
   Genes: WP_042346147.1
Subsystem: Pyrimidine catabolism

1. FAO10
   ATP + 9 CoA + 7 FAD + 8 H2O + 8 NAD+ + Octadecenoate (n-C18:1) → 9 Acetyl-CoA + AMP + 7 FADH2 + 8 H+ + 8 NADH + Diphosphate  (cytosol)
2. FAS200
   3 H+ + Malonyl-CoA + 2 NADPH + Octadecanoate (n-C18:0) → CO2 + CoA + H2O + 2 NADP+ + Arachidic acid  (cytosol)
Subsystem: Fatty Acid Metabolism

1. Fatty acid biosynthesis (n-C20:0)
   3 H+ + Malonyl-[acyl-carrier protein] + 2 NADPH + Octadecanoyl-ACP (n-C18:0ACP) → Acyl carrier protein + CO2 + H2O + 2 NADP+ + Eicosanoyl-ACP (n-C20:0)  (cytosol)
Subsystem: Fatty acid synthesis

1. D Fructose 1 phosphate D glyceraldehyde 3 phosphate lyase, EC 4.1.2.13
   D-Fructose 1-phosphate ⇌ Dihydroxyacetone phosphate + D-Glyceraldehyde  (cytosol)
   Genes: WP_042351073.1 or WP_042351290.1
2. D sorbitol dehydrogenase  D fructose producing, EC 1.1.1.15
   NAD+ + D-Sorbitol → D-Fructose + H+ + NADH  (cytosol)
   Genes: WP_042346983.1
Subsystem: Fructose and mannose metabolism

1. Formate dehydrogenase, EC 1.2.1.2
   Formate + NAD+ → CO2 + NADH  (cytosol)
   Genes: (WP_042347931.1 and WP_042347933.1) or (WP_042347933.1 and WP_042351524.1)
Subsystem: Methane metabolism

1. FMN dependent monooxygenase  hexanesulfonate
   O2 + Flavin mononucleotide reduced + Hexanesulfonate → FMN + H+ + H2O + Sulfite + Hexanal  (cytosol)
2. FMN dependent monooxygenase  taurine
   O2 + Taurine + Flavin mononucleotide reduced → FMN + H+ + H2O + Sulfite + Aminoacetaldehyde  (cytosol)
Subsystem: Phosphate and sulfur

1. Ferredoxin---NADP+ reductase, EC 1.18.1.2
   H+ + NADP+ + 2 Reduced ferredoxin ⇌ NADPH + 2 Oxidized ferredoxin  (cytosol)
Subsystem: Photosynthesis

1. FRDO, EC 1.18.1.2
   NADP+ + Reduced ferredoxin ⇌ H+ + NADPH + Oxidized ferredoxin  (cytosol)
Subsystem: Respiratory chain

1. Glycine cleavage complex, EC 2.1.2.10
   5,6,7,8-Tetrahydrofolate + S Aminomethyldihydrolipoylprotein → 5,10-Methylenetetrahydrofolate + Ammonium + Dihydrolipolprotein  (cytosol)
   Genes: WP_042345998.1 or (WP_042345998.1 and WP_042352317.1)
Subsystem: One carbon pool by folate

1. Glyoxalase I; Ni-dependent, EC 4.4.1.5
   (R)-S-Lactoylglutathione ⇌ Reduced glutathione + Methylglyoxal  (cytosol)
   Genes: WP_042348498.1
Subsystem: Calvin cycle/Pentose phosphate pathway

1. Glutathione peridoxase, EC 1.11.1.9
   2 Reduced glutathione + Hydrogen peroxide → Oxidized glutathione + 2 H2O  (cytosol)
   Genes: WP_042346614.1
Subsystem: Glutathione metabolism

1. Hydroxylamine reductase, EC 1.7.99.1
   2 H+ + NADH + Hydroxylamine → H2O + NAD+ + Ammonium  (cytosol)
   Genes: WP_042345900.1
Subsystem: Nitrite metabolism

1. 2-hydroxyhepta-2,4-diene-1,7-dioate isomerase
   2-Hydroxyhepta-2-4-dienedioate ⇌ 2-Oxohept-3-ene-1,7-dioate  (cytosol)
   Genes: WP_042349554.1 or WP_042349557.1
2. 2-oxo-hept-3-ene-1,7-dioate hydratase, EC 4.2.1.-
   H2O + 2-Oxohept-3-ene-1,7-dioate → 2,4-Dihydroxyhept-2-enedioate  (cytosol)
   Genes: WP_042346504.1 or WP_042348424.1
Subsystem: Tyrosine metabolism

1. Hydroxymethylglutaryl-CoA lyase, EC 4.1.3.4
   Hydroxymethylglutaryl CoA → Acetoacetate + Acetyl-CoA  (cytosol)
   Genes: WP_042348471.1 or WP_042349844.1
Subsystem: Terpenoid backbone biosynthesis

1. Inositol 2-dehydrogenase, EC 1.1.1.18
   Myo-Inositol + NAD+ → H+ + NADH + 2-Inosose  (cytosol)
   Genes: WP_042352920.1
2. 3-oxoacid CoA-transferase (Succinyl-CoA: acetoacetate), EC 2.8.3.5
   Acetoacetate + Succinyl-CoA → Acetoacetyl-CoA + Succinate  (cytosol)
   Genes: WP_042350225.1
Subsystem: Central Metabolism

1. Potassium transport out via proton antiport
   Potassium [cytosol] + H+ [extracellular space] → H+ [cytosol] + Potassium [extracellular space]
   Genes: WP_042352175.1 or WP_042352176.1 or WP_042352178.1 or WP_042352179.1 or WP_042352182.1 or WP_042352183.1
Subsystem: Channel-type facilitator

1. Lactate dehydrogenase
   Menaquinol 8 + 2 Pyruvate + Dihydrolipoyl carrier protein LarG ⇌ 2 D-Lactate + Menaquinone 8 + Lipoyl carrier protein LarG  (cytosol)
Subsystem: Anaplerotic Pathway

1. Alpha glucosidase, EC 3.2.1.20
   H2O + Maltose → 2 D-Glucose  (cytosol)
   Genes: WP_042347167.1
2. Maltose phosphorylase, EC 2.4.1.8
   Maltose + Phosphate → D-Glucose + Beta D Glucose 1 phosphate  (cytosol)
   Genes: WP_042351121.1
Subsystem: Starch and sucrose metabolism

1. Myo Inositol 1 phosphate synthase, EC 5.5.1.4
   D-Glucose 6-phosphate → 1D-myo-Inositol 1-phosphate  (cytosol)
Subsystem: Inositol phosphate metabolism

1. Methylmalonate-semialdehyde dehydrogenase (propanol), EC 1.2.1.87
   CoA + NAD+ + Propanal ⇌ H+ + NADH + Propanoyl-CoA  (cytosol)
   Genes: WP_042347045.1
Subsystem: 1 2 Propanediol Catabolism

1. Methylmalonate-semialdehyde dehydrogenase (malonic semialdehyde), EC 1.2.1.27
   CoA + Malonate semialdehyde + NAD+ → Acetyl-CoA + CO2 + NADH  (cytosol)
   Genes: WP_042347045.1
Subsystem: Inositol Metabolism

1. NAPRTase, EC 2.4.2.11
   H+ + Nicotinate + 5-Phospho-alpha-D-ribose 1-diphosphate → Nicotinate D-ribonucleotide + Diphosphate  (cytosol)
   Genes: WP_042345180.1
Subsystem: Nicotinate and nicotinamide metabolism

1. Ammomnium proton dissociation
   H+ + Ammonia ⇌ Ammonium  (cytosol)
   Genes: none (spontaneous)
Subsystem: Other

1. Nucleoside-triphosphatase (ATP), EC 3.6.4.9
   ATP + H2O → ADP + H+ + Phosphate  (cytosol)
   Genes: WP_042345805.1 or WP_042348971.1 or WP_042353244.1
2. ATP maintenance requirement, EC 3.6.1.15, 3.6.1.3, 3.6.1.5
   ATP + H2O → ADP + H+ + Phosphate  (cytosol)
   Genes: none (spontaneous)
Subsystem: Biomass and maintenance functions

1. Nitrite Reductase (hydroxylamine forming)
   5 H+ + Nitrite + 2 Ferredoxin (reduced form 4:2) → H2O + 2 Ferredoxin (oxidized form 4:2) + Hydroxylamine  (cytosol)
Subsystem: Nitrate Reduction Pathway

1. Oxalate decarboxylase, EC 4.1.1.2
   H+ + Oxalate → CO2 + Formate  (cytosol)
   Genes: WP_042351440.1
Subsystem: Photorespiration/Glyoxylate Degredation

1. Pyruvate dehydrogenase (lipoamide), EC 1.2.4.1
   H+ + Pyruvate + Lipoamide → CO2 + S-Acetyldihydrolipoamide  (cytosol)
   Genes: WP_042349827.1
2. Pyruvate dehydrogenase (dihydrolipoamide) reversible, EC 2.3.1.12
   CoA + S-Acetyldihydrolipoamide ⇌ Acetyl-CoA + Dihydrolipoamide  (cytosol)
Subsystem: Gluconeogenesis

1. Polyphosphate kinase
   ATP + Diphosphate → ADP + Inorganic triphosphate  (cytosol)
   Genes: WP_042349345.1 or WP_042349346.1
Subsystem: Respiration

1. Raffinose hydrolyzing enzyme, EC 3.2.1.26
   H2O + Raffinose → D-Fructose + Melibiose  (cytosol)
   Genes: WP_042350607.1 or WP_042352851.1
Subsystem: Raffinose Metabolism

1. Raffinose hydrolase, EC 3.2.1.26
   H2O + Raffinose → D-Fructose + Melibiose  (periplasm)
   Genes: WP_042352851.1
Subsystem: Alternate Carbon source

1. Sulfate adenylyltransferase, EC 2.7.7.4
   ATP + H+ + Sulfate → Adenosine 5'-phosphosulfate + Diphosphate  (cytosol)
   Genes: WP_042346185.1
Subsystem: Nucleotides

1. D sorbitol transport in via proton symport
   H+ [extracellular space] + D-Sorbitol [extracellular space] → H+ [cytosol] + D-Sorbitol [cytosol]
Subsystem: Secondary transporters

1. Serine-pyruvate aminotransferase, EC 2.6.1.51
   Pyruvate + L-Serine ⇌ L-Alanine + Hydroxypyruvate  (cytosol)
Subsystem: Alanine, aspartate and glutamate metabolism

1. Succinyl-coA reductase (NADPH), EC 1.2.1.76
   H+ + NADPH + Succinyl-CoA ⇌ CoA + NADP+ + Succinic semialdehyde  (cytosol)
   Genes: WP_081707660.1
Subsystem: Oxidoreduction of electron transfer metabolites

1. Succinate transport via ABC system
   ATP [cytosol] + H2O [cytosol] + Succinate [extracellular space] → ADP [cytosol] + H+ [cytosol] + Phosphate [cytosol] + Succinate [cytosol]
   Genes: WP_042349412.1
Subsystem: SUCC transport

1. Sucrose transport in via ABC transport
   ATP [cytosol] + H2O [cytosol] + Sucrose [extracellular space] → ADP [cytosol] + H+ [cytosol] + Phosphate [cytosol] + Sucrose [cytosol]
Subsystem: SUC transport

1. Hydrogen peroxide reductase (thioredoxin), EC 1.11.1.16
   Hydrogen peroxide + Reduced thioredoxin → 2 H2O + Oxidized thioredoxin  (cytosol)
   Genes: (WP_042345461.1 and WP_042351721.1) or (WP_042347730.1 and WP_042349097.1)
Subsystem: Cofactor and Prosthetic Group Metabolism

1. Thiaminase, EC 3.5.99.2
   H2O + Thiamin → 4-Amino-5-hydroxymethyl-2-methylpyrimidine + 4-Methyl-5-(2-hydroxyethyl)-thiazole + H+  (cytosol)
   Genes: WP_042351894.1
Subsystem: Thiamine metabolism

1. Tryptophan transaminase, EC 2.6.1.27
   2-Oxoglutarate + L-Tryptophan ⇌ L-Glutamate + Indolepyruvate  (cytosol)
   Genes: WP_042345627.1 or WP_042348158.1 or WP_042351489.1
Subsystem: Tryptophan metabolism

1. UDP-N-acetyl-D-glucosamine 2-epimerase (Hydrolysis), EC 5.1.3.7
   H2O + UDP-N-acetyl-D-glucosamine → N-Acetyl-D-mannosamine + H+ + UDP  (cytosol)
   Genes: WP_042351022.1
Subsystem: Aminosugar metabolism